Starch and sucrose metabolism in Streptococcus pyogenes str Manfredo
Subsystem of AGORA2 Streptococcus pyogenes str Manfredo, a genome-scale metabolic model of Streptococcus pyogenes str Manfredo, version 2.01. It holds 14 reactions and 5 genes.

reaction | equation | compartment | EC | gene rule | PMID
AMALT1: Amylomaltase (maltotriose) | Maltose + maltotriose => D-glucose + Maltotetraose | cytosol | 2.4.1.25 | SPYM_RS04160 | -
MADGBG: beta-glucosidase (methyl-alpha-D-glucoside) | Water + alpha-Methyl-D-glucoside <=> D-glucose + methanol | cytosol | 3.2.1.21 | SPYM_RS04050 or SPYM_RS02930 | -
MBDGBG: beta-glucosidase | Water + beta-Methylglucoside <=> D-glucose + methanol | cytosol | 3.2.1.21 | SPYM_RS04050 or SPYM_RS02930 | -
AMALT2: Amylomaltase (maltotetraose) | Maltose + Maltotetraose => D-glucose + maltopentaose | cytosol | 2.4.1.25 | SPYM_RS04160 | -
AMALT3: Amylomaltase (maltopentaose) | Maltose + maltopentaose => D-glucose + Maltohexaose | cytosol | 2.4.1.25 | SPYM_RS04160 | -
AMALT4: Amylomaltase (maltohexaose) | Maltose + Maltohexaose => D-glucose + maltoheptaose | cytosol | 2.4.1.25 | SPYM_RS04160 | -
MLTP3: Maltodextrin phosphorylase (maltoheptaose) | maltoheptaose + hydrogenphosphate <=> D-Glucose 1-phosphate + Maltohexaose | cytosol | 2.4.1.1 | SPYM_RS04165 | -
MLTP1: Maltodextrin phosphorylase (maltopentaose) | maltopentaose + hydrogenphosphate <=> D-Glucose 1-phosphate + Maltotetraose | cytosol | 2.4.1.1 | SPYM_RS04165 | -
MLTP2: Maltodextrin phosphorylase (maltohexaose) | Maltohexaose + hydrogenphosphate <=> D-Glucose 1-phosphate + maltopentaose | cytosol | 2.4.1.1 | SPYM_RS04165 | -
BGLA: 1,4-beta-D-Glucan glucohydrolase | cellobiose + Water => 2 D-glucose | cytosol | 3.2.1.21 | SPYM_RS02930 or SPYM_RS04050 | -
FFSD: beta-fructofuranosidase | Water + Sucrose 6-phosphate => D-Fructose + D-Glucose 6-phosphate | cytosol | 3.2.1.26 | - | -
GLCP: glycogen phosphorylase | Glycogen + hydrogenphosphate => D-Glucose 1-phosphate | cytosol | - | SPYM_RS04165 | -
MALT6PH: maltose-6-phosphate hydrolase | Water + Maltose 6-phosphate => D-Glucose 6-phosphate + D-glucose | cytosol | 3.2.1.122 | - | -
TRE6PH: trehalose-6-phosphate hydrolase | Water + alpha,alpha-Trehalose 6-phosphate => D-Glucose 6-phosphate + D-glucose | cytosol | 3.2.1.93 | SPYM_RS08750 | -

Genes: SPYM_RS04160, SPYM_RS02930, SPYM_RS04050, SPYM_RS04165, SPYM_RS08750